Cardiolipin Biosynthesis CL(14:0/18:3(9Z,12Z,15Z)/18:3(9Z,12Z,15Z)/20:0) (SMP0096895, PW097918)

Organism: Drosophila melanogaster
Category: Metabolic

Summary:
Cardiolipin (CL) is an important component of the inner mitochondrial membrane where it constitutes about 20% of the total lipid composition. It is essential for the optimal function of numerous enzymes that are involved in mitochondrial energy metabolism (Wikipedia). Cardiolipin biosynthesis occurs mainly in the mitochondria, but there also exists an alternative synthesis route for CDP-diacylglycerol that takes place in the endoplasmic reticulum. This second route may supplement this pathway. All membrane-localized enzymes are coloured dark green in the image. First, dihydroxyacetone phosphate (or glycerone phosphate) from glycolysis is used by the cytosolic enzyme glycerol-3-phosphate dehydrogenase [NAD(+)] to synthesize sn-glycerol 3-phosphate. Second, the mitochondrial outer membrane enzyme glycerol-3-phosphate acyltransferase esterifies an acyl-group to the sn-1 position of sn-glycerol 3-phosphate to form 1-acyl-sn-glycerol 3-phosphate (lysophosphatidic acid or LPA). Third, the enzyme 1-acyl-sn-glycerol-3-phosphate acyltransferase converts LPA into phosphatidic acid (PA or 1,2-diacyl-sn-glycerol 3-phosphate) by esterifying an acyl-group to the sn-2 position of the glycerol backbone. PA is then transferred to the inner mitochondrial membrane to continue cardiolipin synthesis. Fourth, magnesium-dependent phosphatidate cytidylyltransferase catalyzes the conversion of PA into CDP-diacylglycerol. Fifth, CDP-diacylglycerol--glycerol-3-phosphate 3-phosphatidyltransferase synthesizes phosphatidylglycerophosphate (PGP). Sixth, phosphatidylglycerophosphatase and protein-tyrosine phosphatase dephosphorylates PGP to form phosphatidylglycerol (PG). Last, cardiolipin synthase catalyzes the synthesis of cardiolipin by transferring a phosphatidyl group from a second CDP-diacylglycerol to PG. It requires a divalent metal cation cofactor.

Proteins:
Phosphatidate cytidylyltransferase (CdsA-RA, B6IDT4); BcDNA.GH07066 (mino, Q9Y137); 1-acyl-sn-glycerol-3-phosphate acyltransferase (Agpat1, Q9VYJ4); Glycerol-3-phosphate dehydrogenase [NAD(+)], cytoplasmic (Gpdh, Q9VML0); CDP-diacylglycerol--glycerol-3-phosphate 3-phosphatidyltransferase (PL D, Q9VE36); Phosphatidylglycerophosphatase and protein-tyrosine phosphatase 1 (PTPMT1, Q9VCI6); Probable cardiolipin synthase (CMP-forming) (CLS, Q9VBN4)

Metabolites:
CDP-DG(14:0/18:3(9Z,12Z,15Z)); CDP-DG(18:3(9Z,12Z,15Z)/20:0); CL(14:0/18:3(9Z,12Z,15Z)/18:3(9Z,12Z,15Z)/20:0); Coenzyme A; Cytidine monophosphate; Cytidine triphosphate; Dihydroxyacetone phosphate; Glycerol 3-phosphate; Hydrogen Ion; LPA(14:0/0:0); NAD; NADH; PA(14:0/18:3(9Z,12Z,15Z)); PG(14:0/18:3(9Z,12Z,15Z)); PGP(14:0/18:3(9Z,12Z,15Z)); Phosphate; Pyrophosphate; Tetradecanoyl-CoA; Water; alpha-Linolenoyl-CoA

Steps:
1. NADH + Dihydroxyacetone phosphate + Hydrogen Ion => NAD + Glycerol 3-phosphate; catalyst: Glycerol-3-phosphate dehydrogenase [NAD(+)], cytoplasmic (Gpdh)
2. Tetradecanoyl-CoA + Glycerol 3-phosphate => Coenzyme A + LPA(14:0/0:0); catalyst: BcDNA.GH07066 (mino)
3. alpha-Linolenoyl-CoA + LPA(14:0/0:0) => Coenzyme A + PA(14:0/18:3(9Z,12Z,15Z)); catalyst: 1-acyl-sn-glycerol-3-phosphate acyltransferase (Agpat1)
4. Transport: PA(14:0/18:3(9Z,12Z,15Z)) [Mitochondrial Outer Membrane] => PA(14:0/18:3(9Z,12Z,15Z)) [Mitochondrial Inner Membrane]
5. Cytidine triphosphate + PA(14:0/18:3(9Z,12Z,15Z)) => CDP-DG(14:0/18:3(9Z,12Z,15Z)) + Pyrophosphate; catalyst: Phosphatidate cytidylyltransferase (CdsA-RA); EC 2.7.7.41
6. CDP-DG(14:0/18:3(9Z,12Z,15Z)) + Glycerol 3-phosphate => Cytidine monophosphate + PGP(14:0/18:3(9Z,12Z,15Z)); catalyst: CDP-diacylglycerol--glycerol-3-phosphate 3-phosphatidyltransferase (PL D); EC 2.7.8.5
7. Water + PGP(14:0/18:3(9Z,12Z,15Z)) => PG(14:0/18:3(9Z,12Z,15Z)) + Phosphate; catalyst: Phosphatidylglycerophosphatase and protein-tyrosine phosphatase 1 (PTPMT1)
8. CDP-DG(18:3(9Z,12Z,15Z)/20:0) + PG(14:0/18:3(9Z,12Z,15Z)) => Cytidine monophosphate + CL(14:0/18:3(9Z,12Z,15Z)/18:3(9Z,12Z,15Z)/20:0); catalyst: Probable cardiolipin synthase (CMP-forming) (CLS)

Linked pathways:
Glycolysis via Dihydroxyacetone phosphate

References:
PMID 21676256, PMID 22409430